One subsystem of Sphingomonas_phyllosphaerae_5_2_SEED_model (roschlec/phdproject), a genome-scale metabolic model of Sphingomonas phyllosphaerae: 43 reactions and 38 genes.
The model file names no subsystems; reactions are grouped by the subsystem or pathway that their identifiers have in BiGG, VMH, KEGG or MetaCyc, so a group may be only a fragment of its pathway.

reaction | equation | compartment | EC | gene rule | PMID
hypoxanthine NAD oxidoreductase | H2O + NAD + HYXN <=> NADH + H+ + XAN | cytosol_0 | 1.17.1.4 | fig|6666666.260994.peg.1589 or fig|6666666.260994.peg.574 or fig|6666666.260994.peg.2412 | -
xanthine:NAD+ oxidoreductase | H2O + NAD + XAN => NADH + H+ + Urate | cytosol_0 | 1.1.1.204, 1.17.1.4 | fig|6666666.260994.peg.2412 or fig|6666666.260994.peg.574 or fig|6666666.260994.peg.1589 | -
XMP:pyrophosphate phosphoribosyltransferase | PRPP + XAN => PPi + H+ + XMP | cytosol_0 | 2.4.2.22, 2.4.2.8 | fig|6666666.260994.peg.3147 | -
Xanthosine-5'-phosphate:L-glutamine amido-ligase (AMP-forming) | H2O + ATP + L-Glutamine + XMP => PPi + AMP + L-Glutamate + 3 H+ + GMP | cytosol_0 | 6.3.5.2 | fig|6666666.260994.peg.2423 | -
ATP GMP phosphotransferase | ATP + H+ + GMP <=> ADP + GDP | cytosol_0 | 2.7.4.8 | fig|6666666.260994.peg.1188 or fig|6666666.260994.peg.1188 | -
IMP:NAD+ oxidoreductase | H2O + NAD + IMP <=> NADH + H+ + XMP | cytosol_0 | 1.1.1.205 | fig|6666666.260994.peg.198 or fig|6666666.260994.peg.1927 | -
guanosine 3 5 bisdiphosphate 3 diphosphohydrolase | H2O + Guanosine 3',5'-bis(diphosphate) => PPi + GDP | cytosol_0 | 3.1.7.2 | fig|6666666.260994.peg.3334 | -
ATP:AMP phosphotransferase | ATP + AMP + H+ <=> 2 ADP | cytosol_0 | 2.7.4.3 | fig|6666666.260994.peg.2431 | -
AMP phosphoribohydrolase | H2O + AMP <=> ribose-5-phosphate + Adenine | cytosol_0 | 3.2.2.4 | fig|6666666.260994.peg.1656 | -
Adenosine ribohydrolase | H2O + Adenosine <=> D-Ribose + Adenine | cytosol_0 | 3.2.2.1, 3.2.2.7, 3.2.2.8 | fig|6666666.260994.peg.1659 | -
AMP diphosphate phospho D ribosyltransferase | PRPP + Adenine => PPi + AMP + H+ | cytosol_0 | 2.4.2.7, 2.4.2.8 | fig|6666666.260994.peg.2864 | -
1-(5-Phospho-D-ribosyl)-5-amino-4-imidazolecarboxylate carboxy-lyase | H+ + 5'-Phosphoribosyl-4-carboxy-5-aminoimidazole => CO2 + AIR | cytosol_0 | 4.1.1.21 | (fig|6666666.260994.peg.2259 and fig|6666666.260994.peg.2258) or fig|6666666.260994.peg.2259 or fig|6666666.260994.peg.2258 | -
2 Formamido N1 5 phosphoribosylacetamidine cyclo ligase ADP forming | ATP + 5'-Phosphoribosylformylglycinamidine <=> ADP + Phosphate + H+ + AIR | cytosol_0 | 6.3.3.1 | fig|6666666.260994.peg.1693 or fig|6666666.260994.peg.1693 | -
5 phosphoribosylamine diphosphate phospho alpha D ribosyltransferase glutamate amidating | H2O + L-Glutamine + PRPP => PPi + L-Glutamate + H+ + 5-Phosphoribosylamine | cytosol_0 | 2.4.2.14 | fig|6666666.260994.peg.1903 or fig|6666666.260994.peg.2708 | -
5-Phospho-D-ribosylamine:glycine ligase (ADP-forming) | ATP + Glycine + 5-Phosphoribosylamine => ADP + Phosphate + H+ + GAR | cytosol_0 | 6.3.4.13 | fig|6666666.260994.peg.2783 | -
10 Formyltetrahydrofolate 5 phosphoribosylglycinamide formyltransferase | 10-Formyltetrahydrofolate + GAR <=> H+ + Tetrahydrofolate + N-Formyl-GAR | cytosol_0 | 2.1.2.2 | fig|6666666.260994.peg.1692 or fig|6666666.260994.peg.1692 | -
10 Formyltetrahydrofolate 5 phosphoribosyl 5 amino 4 imidazolecarboxamide formyltransferase | 10-Formyltetrahydrofolate + AICAR <=> Tetrahydrofolate + FAICAR | cytosol_0 | 2.1.2.3 | fig|6666666.260994.peg.3472 and fig|6666666.260994.peg.3472 | -
IMP 1,2-hydrolase (decyclizing) | H2O + IMP <=> FAICAR | cytosol_0 | 2.1.2.3, 3.5.4.10 | fig|6666666.260994.peg.3472 and fig|6666666.260994.peg.3472 | -
5 Phosphoribosylformylglycinamide L glutamine amido ligase ADP forming | H2O + ATP + L-Glutamine + N-Formyl-GAR => ADP + Phosphate + L-Glutamate + H+ + 5'-Phosphoribosylformylglycinamidine | cytosol_0 | 6.3.5.3 | fig|6666666.260994.peg.3065 and fig|6666666.260994.peg.3066 and fig|6666666.260994.peg.2998 | -
ATP GDP phosphotransferase | ATP + GDP <=> ADP + GTP | cytosol_0 | 2.7.4.6 | fig|6666666.260994.peg.1917 | -
IMP:L-aspartate ligase (GDP-forming) | GTP + L-Aspartate + IMP => Phosphate + GDP + 2 H+ + Adenylosuccinate | cytosol_0 | 6.3.4.4 | fig|6666666.260994.peg.3355 | -
N6 1 2 dicarboxyethylAMP AMP lyase fumarate forming | Adenylosuccinate <=> AMP + Fumarate | cytosol_0 | 4.3.2.2 | fig|6666666.260994.peg.3097 or fig|6666666.260994.peg.3097 | -
1 5 Phosphoribosyl 5 amino 4 N succinocarboxamide imidazole AMP lyase | SAICAR <=> H+ + Fumarate + AICAR | cytosol_0 | 4.3.2.2 | fig|6666666.260994.peg.3097 or fig|6666666.260994.peg.3097 | -
ATP:(d)GMP phosphotransferase | ATP + H+ + dGMP <=> ADP + dGDP | cytosol_0 | 2.7.4.12, 2.7.4.8 | fig|6666666.260994.peg.1188 or fig|6666666.260994.peg.1188 | -
ATP dGDP phosphotransferase | ATP + dGDP <=> ADP + dGTP | cytosol_0 | 2.7.4.6 | fig|6666666.260994.peg.1917 | -
dGTP triphosphohydrolase | H2O + dGTP <=> Deoxyguanosine + Triphosphate | cytosol_0 | 3.1.5.1 | fig|6666666.260994.peg.2941 | -
GMP diphosphate 5 phospho alpha D ribosyltransferase | PRPP + Guanine => PPi + H+ + GMP | cytosol_0 | 2.4.2.22, 2.4.2.7, 2.4.2.8 | fig|6666666.260994.peg.3147 | -
1 5 Phosphoribosyl 5 amino 4 carboxyimidazole L aspartate ligase ADP forming | ATP + L-Aspartate + 5'-Phosphoribosyl-4-carboxy-5-aminoimidazole => ADP + Phosphate + H+ + SAICAR | cytosol_0 | 6.3.2.6 | fig|6666666.260994.peg.3064 or fig|6666666.260994.peg.1693 | -
ATP IDP phosphotransferase | ATP + IDP <=> ADP + ITP | cytosol_0 | 2.7.4.6 | fig|6666666.260994.peg.1917 | -
ADPribose ribophosphohydrolase | H2O + ADPribose => AMP + 2 H+ + ribose-5-phosphate | cytosol_0 | 3.6.1.-, 3.6.1.13, 3.6.1.21 | fig|6666666.260994.peg.1166 | -
Ureidoglycine aminohydrolase | H2O + Ureidoglycine <=> NH3 + Ureidoglycolate | cytosol_0 | 3.5.3.-, 3.5.3.26 | fig|6666666.260994.peg.1279 | -
2 Deoxyadenosine 5 diphosphate oxidized thioredoxin 2 oxidoreductase | ADP + trdrd => H2O + dADP + trdox | cytosol_0 | 1.17.4.1 | fig|6666666.260994.peg.2762 or fig|6666666.260994.peg.1326 | -
ATP dAMP phosphotransferase | ATP + H+ + dAMP <=> ADP + dADP | cytosol_0 | 2.7.4.11, 2.7.4.3 | fig|6666666.260994.peg.2431 | -
ATP dADP phosphotransferase | ATP + dADP <=> ADP + dATP | cytosol_0 | 2.7.4.6 | fig|6666666.260994.peg.1917 | -
ATP:sulfate adenylyltransferase | ATP + Sulfate <=> PPi + APS | cytosol_0 | 2.7.7.4 | fig|6666666.260994.peg.995 | -
ATP:adenylylsulfate 3'-phosphotransferase | ATP + APS <=> ADP + 3-phosphoadenylylsulfate + H+ | cytosol_0 | 2.7.1.25 | fig|6666666.260994.peg.995 | -
ATP GTP 3 diphosphotransferase | ATP + GTP <=> AMP + 2 H+ + Guanosine 5'-triphosphate,3'-diphosphate | cytosol_0 | 2.7.6.5 | fig|6666666.260994.peg.3334 | -
Urea amidohydrolase | H2O + 2 H+ + Urea => CO2 + 2 NH3 | cytosol_0 | 3.5.1.5 | fig|6666666.260994.peg.3504 | -
ATP:adenosine 5'-phosphotransferase | ATP + Adenosine <=> ADP + AMP + H+ | cytosol_0 | 2.7.1.20, 2.7.1.74 | fig|6666666.260994.peg.51 | -
2 Deoxyguanosine 5 diphosphate oxidized thioredoxin 2 oxidoreductase | GDP + trdrd => H2O + dGDP + trdox | cytosol_0 | 1.17.4.1 | fig|6666666.260994.peg.2762 or fig|6666666.260994.peg.1326 | -
5-Hydroxyisourate amidohydrolase | H2O + 5-Hydroxyisourate => H+ + 5-Hydroxy-2-oxo-4-ureido-2,5-dihydro-1H-imidazole-5-carboxylate | cytosol_0 | 3.5.2.17 | fig|6666666.260994.peg.311 or fig|6666666.260994.peg.2629 | -
rxn04457 | 5-Hydroxy-2-oxo-4-ureido-2,5-dihydro-1H-imidazole-5-carboxylate => CO2 + (R)-Allantoin | cytosol_0 | - | unknown gene | -
rxn03323 | H2O + 2 H+ + 5-Ureido-4-imidazole carboxylate <=> CO2 + NH3 + 5-Amino-4-imidazole carboxylate | cytosol_0 | 3.5.3.- | fig|6666666.260994.peg.1279 | -

Genes: fig|6666666.260994.peg.3097, fig|6666666.260994.peg.1589, fig|6666666.260994.peg.574, fig|6666666.260994.peg.2412, fig|6666666.260994.peg.995, fig|6666666.260994.peg.3334, fig|6666666.260994.peg.2431, fig|6666666.260994.peg.1656, fig|6666666.260994.peg.2259, fig|6666666.260994.peg.2258, fig|6666666.260994.peg.2423, fig|6666666.260994.peg.1659, fig|6666666.260994.peg.2864, fig|6666666.260994.peg.1903, fig|6666666.260994.peg.2708, fig|6666666.260994.peg.1917, fig|6666666.260994.peg.3355, fig|6666666.260994.peg.2941, fig|6666666.260994.peg.1188, fig|6666666.260994.peg.3147, fig|6666666.260994.peg.3064, fig|6666666.260994.peg.1693, fig|6666666.260994.peg.3472, fig|6666666.260994.peg.1166, fig|6666666.260994.peg.1279, fig|6666666.260994.peg.2783, fig|6666666.260994.peg.2762, fig|6666666.260994.peg.1326, fig|6666666.260994.peg.3504, fig|6666666.260994.peg.198, fig|6666666.260994.peg.1927, fig|6666666.260994.peg.3065, fig|6666666.260994.peg.3066, fig|6666666.260994.peg.2998, fig|6666666.260994.peg.51, fig|6666666.260994.peg.311, fig|6666666.260994.peg.2629, fig|6666666.260994.peg.1692

Subsystem: Purine metabolism